Sterol Biosynthesis in Lactobacillus curvatus MRS6
Subsystem of EMBL GEMs Lactobacillus curvatus MRS6, a genome-scale metabolic model of Lactobacillus curvatus MRS6. It holds 6 reactions and 3 genes.
The model file names no subsystems; reactions are grouped by the subsystem or pathway that their identifiers have in BiGG, VMH, KEGG or MetaCyc, so a group may be only a fragment of its pathway.

reaction | equation | compartment | EC | gene rule | PMID
MEVK1: Mevalonate kinase  atp | ATP + R Mevalonate -> ADP + H+ + R 5 Phosphomevalonate | cytosol | 2.7.1.36 | WP_089557403.1 | -
PMEVK: Phosphomevalonate kinase | ATP + R 5 Phosphomevalonate -> ADP + R 5 Diphosphomevalonate | cytosol | 2.7.4.2 | WP_089557401.1 | -
DPMVD: Diphosphomevalonate decarboxylase | ATP + R 5 Diphosphomevalonate -> ADP + CO2 + Isopentenyl diphosphate + Phosphate | cytosol | 4.1.1.33 | WP_056966188.1 | -
MEVK2: Mevalonate kinase  ctp | CTP + R Mevalonate -> CDP + H+ + R 5 Phosphomevalonate | cytosol | 2.7.1.36 | WP_089557403.1 | -
MEVK3: Mevalonate kinase  gtp | GTP + R Mevalonate -> GDP + H+ + R 5 Phosphomevalonate | cytosol | 2.7.1.36 | WP_089557403.1 | -
MEVK4: Mevalonate kinase  utp | UTP + R Mevalonate -> H+ + UDP + R 5 Phosphomevalonate | cytosol | 2.7.1.36 | WP_089557403.1 | -

Genes: WP_056966188.1, WP_089557403.1, WP_089557401.1